1003201.3 (emmamglass/ProbioticsAndWomensHealth): Selenocompound metabolism
Organism: Rickettsia typhi str. TH1527
4 reactions and 11 genes.
The model file names no subsystems; reactions are grouped by the subsystem or pathway that their identifiers have in BiGG, VMH, KEGG or MetaCyc, so a group may be only a fragment of its pathway.
Gene identifiers with a prefix, such as sali:L593_11230, appear to be sequence matches in KEGG and can belong to other species.

1. Hydrogen selenide:NADP+ oxidoreductase, EC 1.8.1.-, 1.8.1.9
   3 NADPH + 4 H+ + Selenite <-> 3 H2O + 3 NADP + Selenide  (cytosol)
   Genes: sali:L593_11230 or rty:RT0500 or rty:RT0432 or ipo:Ilyop_2474 or msal:DSM43276_02439

2. methaneselenol:NADP+ oxidoreductase, EC 1.8.1.9
   Methylselenic acid + 2 NADPH + 3 H+ <-> Methaneselenol + 2 H2O + 2 NADP  (cytosol)
   Genes: sali:L593_11230 or rty:RT0500 or rty:RT0432 or ipo:Ilyop_2474 or msal:DSM43276_02439

3. ATP:selenate adenylyltransferase, EC 2.7.7.4
   Selenate + ATP <-> Adenylylselenate + PPi  (cytosol)
   Genes: swp:swp_4057 or sno:Snov_3279 or pmob:HG718_01310 or wsu:WS1008 or bju:BJ6T_83700

4. 5-methyltetrahydropteroyltri-L-glutamate:L-selenohomocysteine Se-methyltransferase, EC 2.1.1.13, 2.1.1.14
   5-Methyltetrahydropteroyltri-L-glutamate + Selenohomocysteine <-> Tetrahydropteroyltri-L-glutamate + Selenomethionine  (cytosol)
   Genes: daa:AKL17_2636

Genes: sali:L593_11230, rty:RT0500, rty:RT0432, ipo:Ilyop_2474, msal:DSM43276_02439, swp:swp_4057, sno:Snov_3279, pmob:HG718_01310, wsu:WS1008, bju:BJ6T_83700, daa:AKL17_2636